A KEGG organism pathway
Organism: Granulicella sp. WH15 (Prokaryotes > Bacteria > Acidobacteriota > Granulicella)
Derived from the reference map by orthology, which does not show that the pathway is active here.

[Reactions]
- Catechol => 2-Hydroxymuconate semialdehyde. Catechol + Oxygen <=> 2-Hydroxymuconate semialdehyde (R00816, EC 1.13.11.2). Catalysed by catechol 2,3-dioxygenase: FTO74_01075.
- 4-Methylcatechol => 2-Hydroxy-5-methyl-cis,cis-muconic semialdehyde. 4-Methylcatechol + Oxygen <=> 2-Hydroxy-5-methyl-cis,cis-muconic semialdehyde (R05295, EC 1.13.11.2). Catalysed by catechol 2,3-dioxygenase: FTO74_01075.
- p-Tolualdehyde => Toluate. p-Tolualdehyde + NADP+ + H2O <=> Toluate + NADPH + H+ (R05289, EC 1.2.1.28). Catalysed by benzaldehyde dehydrogenase (NAD): FTO74_10020.
- 2-Methylbenzaldehyde => o-Toluate. 2-Methylbenzaldehyde + NADP+ + H2O <=> o-Toluate + NADPH + H+ (R05663, EC 1.2.1.28). Catalysed by benzaldehyde dehydrogenase (NAD): FTO74_10020.
- 3-Methylbenzaldehyde => m-Methylbenzoate. 3-Methylbenzaldehyde + NADP+ + H2O <=> m-Methylbenzoate + NADPH + H+ (R05664, EC 1.2.1.28). Catalysed by benzaldehyde dehydrogenase (NAD): FTO74_10020.
- Benzaldehyde => Benzoate. Benzaldehyde + NAD+ + H2O <=> Benzoate + NADH + H+ (R01419, EC 1.2.1.28). Catalysed by benzaldehyde dehydrogenase (NAD): FTO74_10020.
- 2-Carboxy-2,5-dihydro-5-oxofuran-2-acetate => 2-Oxo-2,3-dihydrofuran-5-acetate. 2-Carboxy-2,5-dihydro-5-oxofuran-2-acetate <=> 2-Oxo-2,3-dihydrofuran-5-acetate + CO2 (R03470, EC 4.1.1.44). Catalysed by 4-carboxymuconolactone decarboxylase: FTO74_09935.
- 2,3-Dihydroxytoluene => 2-Hydroxy-6-keto-2,4-heptadienoate. 2,3-Dihydroxytoluene + Oxygen <=> 2-Hydroxy-6-keto-2,4-heptadienoate (R04089, EC 1.13.11.2). Catalysed by catechol 2,3-dioxygenase: FTO74_01075.
- 3-Hydroxybenzaldehyde => 3-Hydroxybenzoate. 3-Hydroxybenzaldehyde + NAD+ + H2O <=> 3-Hydroxybenzoate + NADH + H+ (R07667, EC 1.2.1.28). Catalysed by benzaldehyde dehydrogenase (NAD): FTO74_10020.
- Phenol => 4-Hydroxybenzoate. 4-Hydroxybenzoate <=> Phenol + CO2 (R01238, EC 4.1.1.61). Catalysed by flavin prenyltransferase: FTO74_12380.
- epsilon-Caprolactone => 6-Hydroxyhexanoic acid. epsilon-Caprolactone + H2O <=> 6-Hydroxyhexanoic acid (R03751, EC 3.1.1.17). Catalysed by gluconolactonase: FTO74_07610, FTO74_09070, FTO74_13180, FTO74_13945, FTO74_15320.
- 3-Vinylcatechol => 2-Hydroxy-6-oxoocta-2,4,7-trienoate. 3-Vinylcatechol + Oxygen <=> 2-Hydroxy-6-oxoocta-2,4,7-trienoate (R05404, EC 1.13.11.2). Catalysed by catechol 2,3-dioxygenase: FTO74_01075.

Name of this pathway: Degradation of aromatic compounds - Granulicella sp. WH15
KEGG pathway grw01220
Class: Pathway map
